One subsystem of AGORA2 Escherichia coli O45 H2 str 03 EN 705, a genome-scale metabolic model of Escherichia coli O45 H2 str 03 EN 705, version 2.01: 9 reactions and 8 genes.

- (S)-3-hydroxybutanoyl-CoA(4-) <=> (R)-3-hydroxybutanoyl-CoA(4-) in the cytosol. (S)-3-Hydroxybutanoyl-coa[c] 3-epimerase (EC 5.1.2.3), encoded by KEU_RS0106345 or KEU_RS0103690.
- Acetoacetyl-CoA + Acetate <=> Acetoacetate + Acetyl-CoA in the cytosol. Acetyl-CoA:acetoacetyl-CoA transferase, reversible (EC 2.8.3.8), encoded by KEU_RS0104370 and KEU_RS0104370.
- (R)-3-hydroxybutyrate + Nicotinamide adenine dinucleotide <=> Acetoacetate + proton + Nicotinamide adenine dinucleotide - reduced in the cytosol. (R)-3-Hydroxybutanoate:NAD+ oxidoreductase (EC 1.1.1.30), encoded by KEU_RS0121915.
- Acetate + Butanoyl-CoA <=> Acetyl-CoA + Butyrate in the cytosol. Acetyl-CoA:butyrate-CoA transferase, reversible (EC 2.8.3.8), encoded by KEU_RS0104370 and KEU_RS0104370.
- Flavin adenine dinucleotide oxidized + glutaryl-CoA(5-) + proton => crotonoyl-CoA(4-) + Carbon dioxide + Flavin adenine dinucleotide reduced in the cytosol. glutaryl-CoA dehydrogenase (EC 1.3.8.6), no gene assigned.
- crotonoyl-CoA(4-) + proton + Nicotinamide adenine dinucleotide - reduced <=> Butanoyl-CoA + Nicotinamide adenine dinucleotide in the cytosol. acyl-CoA dehydrogenase (butanoyl-CoA) (EC 1.3.8.1), encoded by KEU_RS0107870.
- D-Malate + Nicotinamide adenine dinucleotide => Carbon dioxide + Nicotinamide adenine dinucleotide - reduced + Pyruvate in the cytosol. malate decarboxylating oxidoreductase (decarboxylating) (EC 1.1.1.83), encoded by KEU_RS0127785 and KEU_RS0127785.
- Water + Nicotinamide adenine dinucleotide + Succinic semialdehyde <=> 2 proton + Nicotinamide adenine dinucleotide - reduced + Succinate in the cytosol. succinate-semialdehyde dehydrogenase (NAD), reversible (EC 1.2.1.16, 1.2.1.24), encoded by KEU_RS0107275.
- Water + Nicotinamide adenine dinucleotide phosphate + Succinic semialdehyde <=> 2 proton + Nicotinamide adenine dinucleotide phosphate - reduced + Succinate in the cytosol. succinate-semialdehyde dehydrogenase (NADP), reversible (EC 1.2.1.16), encoded by KEU_RS0122305.

Genes: KEU_RS0106345, KEU_RS0103690, KEU_RS0104370, KEU_RS0107870, KEU_RS0121915, KEU_RS0127785, KEU_RS0107275, KEU_RS0122305

Subsystem: Butanoate metabolism